Cell Envelope Biosynthesis in an organism or community that the file does not name
Subsystem of EcuniculiEC2 (maureencarey/paradigm), a genome-scale metabolic model of an organism or community that the file does not name. It holds 7 reactions and 6 genes.
The model file names no subsystems; reactions are grouped by the subsystem or pathway that their identifiers have in BiGG, VMH, KEGG or MetaCyc, so a group may be only a fragment of its pathway.

1. Glucosamine-1-phosphate N-acetyltransferase, EC 2.3.1.157, 2.3.1.4
   Acetyl-CoA + D-Glucosamine 1-phosphate -> N-Acetyl-D-glucosamine 1-phosphate + CoA + H+  (cytosol)
   Genes: AEWQ_110680-t26_1-p1

2. UDP-N-acetylglucosamine diphosphorylase, EC 2.7.7.23
   N-Acetyl-D-glucosamine 1-phosphate + H+ + UTP -> Diphosphate + UDP-N-acetyl-D-glucosamine  (cytosol)
   Genes: AEWQ_110680-t26_1-p1 or AEWQ_111780-t26_1-p1

3. Mannose-1-phosphate guanylyltransferase (GDP), EC 2.7.7.22
   GDP + H+ + D-Mannose 1-phosphate -> GDP-D-mannose + Phosphate  (cytosol)
   Genes: AEWQ_110680-t26_1-p1

4. UTP-glucose-1-phosphate uridylyltransferase (irreversible), EC 2.7.7.64, 2.7.7.9
   D-Glucose 1-phosphate + H+ + UTP -> Diphosphate + UDPglucose  (cytosol)
   Genes: AEWQ_030190-t26_1-p1 or AEWQ_110680-t26_1-p1

5. Alpha-D-glucose cytidylyltransferase, EC 2.7.7.33
   CTP + D-Glucose 1-phosphate + H+ -> CDP-glucose + Diphosphate  (cytosol)
   Genes: AEWQ_110680-t26_1-p1

6. Phosphoglucosamine mutase, EC 5.4.2.10
   D-Glucosamine 1-phosphate -> D-Glucosamine 6-phosphate  (cytosol)
   Genes: AEWQ_010450-t26_1-p1 or AEWQ_030270-t26_1-p1

7. Glutamine-fructose-6-phosphate transaminase, EC 2.6.1.16
   D-Fructose 6-phosphate + L-Glutamine -> D-Glucosamine 6-phosphate + L-Glutamate  (cytosol)
   Genes: AEWQ_071260-t26_1-p1

Genes: AEWQ_110680-t26_1-p1, AEWQ_030190-t26_1-p1, AEWQ_010450-t26_1-p1, AEWQ_030270-t26_1-p1, AEWQ_111780-t26_1-p1, AEWQ_071260-t26_1-p1